Homo sapiens (matthiaskoenig/cy3sbml): Cofactor and Prosthetic Group Biosynthesis
Organism: Homo sapiens
12 reactions and 13 genes.
The model file names no subsystems; reactions are grouped by the subsystem or pathway that their identifiers have in BiGG, VMH, KEGG or MetaCyc, so a group may be only a fragment of its pathway.

1. S-Formylglutathione hydralase (SFGTHi), EC 3.1.2.12
   H2O + S-Formylglutathione <=> Reduced glutathione + H+ + Formate  (cytosol)
   Genes: ESD

2. R ribosylnicotinamide - kinase (RNMK), EC 2.7.1.22
   ATP + N-Ribosylnicotinamide => H+ + ADP + NMN  (cytosol)
   Genes: NMRK1

3. nicotinamide-nucleotide adenylyltransferase (NMNAT), EC 2.7.7.1, 2.7.7.18
   H+ + ATP + NMN <=> Diphosphate + Nicotinamide adenine dinucleotide  (cytosol)
   Genes: NMNAT2 or NMNAT3

4. porphobilinogen synthase (PPBNGS), EC 4.2.1.24
   2 5-Amino-4-oxopentanoate => 2 H2O + H+ + Porphobilinogen  (cytosol)
   Genes: ALAD

5. hydroxymethylbilane synthase (HMBS), EC 2.5.1.61, 4.3.1.8
   H2O + 4 Porphobilinogen => Hydroxymethylbilane + 4 Ammonium  (cytosol)
   Genes: HMBS

6. uroporphyrinogen-III synthase (UPP3S), EC 4.2.1.75
   Hydroxymethylbilane => Uroporphyrinogen III + H2O  (cytosol)
   Genes: UROS

7. uroporphyrinogen decarboxylase (uroporphyrinogen III) (UPPDC1), EC 4.1.1.37
   Uroporphyrinogen III + 4 H+ => 4 CO2 + Coproporphyrinogen III  (cytosol)
   Genes: UROD

8. coproporphyrinogen oxidase (O2 required) (CPPPGO), EC 1.3.3.3
   O2 + 2 H+ + Coproporphyrinogen III => 2 H2O + 2 CO2 + Protoporphyrinogen IX  (cytosol)
   Genes: CPOX

9. NAD nucleosidase (NADN), EC 3.2.2.5, 3.2.2.6, 3.5.1.-
   H2O + Nicotinamide adenine dinucleotide => Nicotinamide + H+ + ADPribose  (cytosol)

10. glutathione oxidoreductase (GTHOr), EC 1.8.1.7
   Oxidized glutathione + Nicotinamide adenine dinucleotide phosphate - reduced + H+ => 2 Reduced glutathione + Nicotinamide adenine dinucleotide phosphate  (cytosol)
   Genes: GSR

11. gamma-glutamylcysteine synthetase (GLUCYS), EC 6.3.2.2
   L-Glutamate + L-Cysteine + ATP => gamma-L-Glutamyl-L-cysteine + H+ + ADP + Phosphate  (cytosol)
   Genes: GCLC and GCLM

12. glutathione synthetase (GTHS), EC 6.3.2.3
   gamma-L-Glutamyl-L-cysteine + ATP + Glycine => Phosphate + Reduced glutathione + H+ + ADP  (cytosol)
   Genes: GSS